anandamide biosynthesis II in an organism or community that the file does not name
Subsystem of B_producta (DriesClose/Validation-PaRMMoSaHN), a genome-scale metabolic model of an organism or community that the file does not name. It holds 4 reactions.

reaction | equation | compartment | EC | gene rule | PMID
rxn05971_c0: CDP-choline:1,2-diacyl-sn-glycerol cholinephosphotransferase | CDPcholine + 1,2-Diacyl-sn-glycerol → H+ + CMP + Lecithin | cytosol | 2.7.8.2, 2.7.8.16 | - | -
rxn06652_c0: CDP-choline:1-alkyl-2-acetylglycerol cholinephosphotransferase | CDPcholine + 1-Alkyl-2-acetyl-sn-glycerol ⇌ H+ + CMP + 2-Acetyl-1-alkyl-sn-glycero-3-phosphocholine | cytosol | 2.7.8.2, 2.7.8.16 | - | -
rxn06812_c0: CMP-N-trimethyl-2-aminoethylphosphonate:1,2-diacylglycerol cholinephosphotransferase | CMP-2-trimethylaminoethylphosphonate + 1,2-Diacyl-sn-glycerol ⇌ H+ + CMP + Diacylglyceryl-2-trimethylaminoethylphosphonate | cytosol | 2.7.8.2, 2.7.8.16 | - | -
rxn07266_c0: rxn07266 | CDPcholine + 1-Alkyl-2-acylglycerol ⇌ H+ + CMP + 1-Radyl-2-acyl-sn-glycero-3-phosphocholine | cytosol | 2.7.8.2, 2.7.8.16 | - | -